Transport in an organism or community that the file does not name (part 2 of 103)
Subsystem of modelKMX_Insulin (edkerk/pcSecYeastSpecies), a genome-scale metabolic model of an organism or community that the file does not name. It holds 21468 reactions and 269 genes.
The model file names no subsystems; reactions are grouped by the subsystem or pathway that their identifiers have in BiGG, VMH, KEGG or MetaCyc, so a group may be only a fragment of its pathway.

reaction | equation | compartment | EC | gene rule | PMID
KLMA_10078_OG_M1_M8_COPII_common_ERGLA_Ypt1p_Uso1p_bug1p_Bet3p_Bet5p_Trs20p_Trs23p_Trs31p_Trs33p COPII fusion | H2O [cytoplasm] + GTP [cytoplasm] + KLMA 10078 OG M1 M8 COP coated [cytoplasm] → H+ [cytoplasm] + phosphate [cytoplasm] + GDP [cytoplasm] + KLMA 10078 OG M1 M8[Golgi] [Golgi] | several | - | - | -
KLMA 10078 OG M1 M9 ERAD misfold sec Kar2p complex | 7 H2O[endoplasmic reticulum] + 7 ATP [endoplasmic reticulum] + KLMA_10078_OG_M1_M9 [endoplasmic reticulum] → 7 H+[endoplasmic reticulum] + 7 phosphate [endoplasmic reticulum] + 7 ADP [endoplasmic reticulum] + KLMA_10078_OG_M1_M9_misf [endoplasmic reticulum] | several | - | - | -
KLMA_10078_OG_M1_M9_ER demanosylation_s_ERAD3A_sec_Mns1p_complex | 2 H2O[endoplasmic reticulum] + KLMA_10078_OG_M1_M9_misf_G1 [endoplasmic reticulum] → 2 D-mannose [endoplasmic reticulum] + KLMA_10078_OG_M1_M9_misf_G2 [endoplasmic reticulum] | several | - | - | -
KLMA_10078_OG_M1_M9_ERNG_FL_NG_Htm1p_Pdi1P complex ER demanosylation | 2 H2O[endoplasmic reticulum] + KLMA_10078_OG_M1_M9_misf_G2 [endoplasmic reticulum] → 2 D-mannose [endoplasmic reticulum] + KLMA_10078_OG_M1_M9_misf_G3 [endoplasmic reticulum] | several | - | - | -
KLMA 10078 OG M1 M9 cycle accumulation sec acc kar2p complex | 70 H2O[endoplasmic reticulum] + 70 ATP [endoplasmic reticulum] + KLMA_10078_OG_M1_M9_misf2 [endoplasmic reticulum] → 70 H+[endoplasmic reticulum] + 70 phosphate [endoplasmic reticulum] + 70 ADP [endoplasmic reticulum] + KLMA_10078_OG_M1_M9_misfolding_acc [endoplasmic reticulum] | several | - | - | -
KLMA 10089 ERAD misfold sec Kar2p complex | 17 H2O[endoplasmic reticulum] + 17 ATP [endoplasmic reticulum] + KLMA_10089 [endoplasmic reticulum] → 17 H+[endoplasmic reticulum] + 17 phosphate [endoplasmic reticulum] + 17 ADP [endoplasmic reticulum] + KLMA_10089_misf [endoplasmic reticulum] | several | - | - | -
KLMA 10089 cycle accumulation sec acc kar2p complex | 170 H2O[endoplasmic reticulum] + 170 ATP [endoplasmic reticulum] + KLMA_10089_misf2 [endoplasmic reticulum] → 170 H+[endoplasmic reticulum] + 170 phosphate [endoplasmic reticulum] + 170 ADP [endoplasmic reticulum] + KLMA_10089_misfolding_acc [endoplasmic reticulum] | several | - | - | -
KLMA_10089_COPII_TransM_ERGL1B_sec_Sec12p_Sar1p_Sec23p_Sec24p_Bet1p_Bos1p_complex Pre budding complex forming for soluble proteins | H2O[endoplasmic reticulum] + GTP [endoplasmic reticulum] + KLMA_10089 [endoplasmic reticulum] → H+[endoplasmic reticulum] + GDP [endoplasmic reticulum] + phosphate [endoplasmic reticulum] + KLMA_10089_COP_coated [endoplasmic reticulum] | several | - | - | -
KLMA_10089_COPII_common_ERGLA_Sec12p_Sar1p_Sec23p_Sec24p_Erv29p COPII formation | KLMA_10089_COP_coated [endoplasmic reticulum] → KLMA 10089 COP coated [cytoplasm] | several | - | - | -
KLMA_10089_COPII_common_ERGLA_Ypt1p_Uso1p_bug1p_Bet3p_Bet5p_Trs20p_Trs23p_Trs31p_Trs33p COPII fusion | H2O [cytoplasm] + GTP [cytoplasm] + KLMA 10089 COP coated [cytoplasm] → H+ [cytoplasm] + phosphate [cytoplasm] + GDP [cytoplasm] + KLMA_10089[Golgi] [Golgi] | several | - | - | -
KLMA 10106 ERAD misfold sec Kar2p complex | 15 H2O[endoplasmic reticulum] + 15 ATP [endoplasmic reticulum] + KLMA_10106 [endoplasmic reticulum] → 15 H+[endoplasmic reticulum] + 15 phosphate [endoplasmic reticulum] + 15 ADP [endoplasmic reticulum] + KLMA_10106_misf [endoplasmic reticulum] | several | - | - | -
KLMA 10106 cycle accumulation sec acc kar2p complex | 150 H2O[endoplasmic reticulum] + 150 ATP [endoplasmic reticulum] + KLMA_10106_misf2 [endoplasmic reticulum] → 150 H+[endoplasmic reticulum] + 150 phosphate [endoplasmic reticulum] + 150 ADP [endoplasmic reticulum] + KLMA_10106_misfolding_acc [endoplasmic reticulum] | several | - | - | -
KLMA_10106_COPII_TransM_ERGL1B_sec_Sec12p_Sar1p_Sec23p_Sec24p_Bet1p_Bos1p_complex Pre budding complex forming for soluble proteins | H2O[endoplasmic reticulum] + GTP [endoplasmic reticulum] + KLMA_10106 [endoplasmic reticulum] → H+[endoplasmic reticulum] + GDP [endoplasmic reticulum] + phosphate [endoplasmic reticulum] + KLMA_10106_COP_coated [endoplasmic reticulum] | several | - | - | -
KLMA_10106_COPII_common_ERGLA_Sec12p_Sar1p_Sec23p_Sec24p_Erv29p COPII formation | KLMA_10106_COP_coated [endoplasmic reticulum] → KLMA 10106 COP coated [cytoplasm] | several | - | - | -
KLMA_10106_COPII_common_ERGLA_Ypt1p_Uso1p_bug1p_Bet3p_Bet5p_Trs20p_Trs23p_Trs31p_Trs33p COPII fusion | H2O [cytoplasm] + GTP [cytoplasm] + KLMA 10106 COP coated [cytoplasm] → H+ [cytoplasm] + phosphate [cytoplasm] + GDP [cytoplasm] + KLMA_10106[Golgi] [Golgi] | several | - | - | -
KLMA 10107 ERAD misfold sec Kar2p complex | 14 H2O[endoplasmic reticulum] + 14 ATP [endoplasmic reticulum] + KLMA_10107 [endoplasmic reticulum] → 14 H+[endoplasmic reticulum] + 14 phosphate [endoplasmic reticulum] + 14 ADP [endoplasmic reticulum] + KLMA_10107_misf [endoplasmic reticulum] | several | - | - | -
KLMA 10107 cycle accumulation sec acc kar2p complex | 140 H2O[endoplasmic reticulum] + 140 ATP [endoplasmic reticulum] + KLMA_10107_misf2 [endoplasmic reticulum] → 140 H+[endoplasmic reticulum] + 140 phosphate [endoplasmic reticulum] + 140 ADP [endoplasmic reticulum] + KLMA_10107_misfolding_acc [endoplasmic reticulum] | several | - | - | -
KLMA_10107_COPII_TransM_ERGL1B_sec_Sec12p_Sar1p_Sec23p_Sec24p_Bet1p_Bos1p_complex Pre budding complex forming for soluble proteins | H2O[endoplasmic reticulum] + GTP [endoplasmic reticulum] + KLMA_10107 [endoplasmic reticulum] → H+[endoplasmic reticulum] + GDP [endoplasmic reticulum] + phosphate [endoplasmic reticulum] + KLMA_10107_COP_coated [endoplasmic reticulum] | several | - | - | -
KLMA_10107_COPII_common_ERGLA_Sec12p_Sar1p_Sec23p_Sec24p_Erv29p COPII formation | KLMA_10107_COP_coated [endoplasmic reticulum] → KLMA 10107 COP coated [cytoplasm] | several | - | - | -
KLMA_10107_COPII_common_ERGLA_Ypt1p_Uso1p_bug1p_Bet3p_Bet5p_Trs20p_Trs23p_Trs31p_Trs33p COPII fusion | H2O [cytoplasm] + GTP [cytoplasm] + KLMA 10107 COP coated [cytoplasm] → H+ [cytoplasm] + phosphate [cytoplasm] + GDP [cytoplasm] + KLMA_10107[Golgi] [Golgi] | several | - | - | -
KLMA 10155 ERAD misfold sec Kar2p complex | 23 H2O[endoplasmic reticulum] + 23 ATP [endoplasmic reticulum] + KLMA_10155 [endoplasmic reticulum] → 23 H+[endoplasmic reticulum] + 23 phosphate [endoplasmic reticulum] + 23 ADP [endoplasmic reticulum] + KLMA_10155_misf [endoplasmic reticulum] | several | - | - | -
KLMA 10155 cycle accumulation sec acc kar2p complex | 230 H2O[endoplasmic reticulum] + 230 ATP [endoplasmic reticulum] + KLMA_10155_misf2 [endoplasmic reticulum] → 230 H+[endoplasmic reticulum] + 230 phosphate [endoplasmic reticulum] + 230 ADP [endoplasmic reticulum] + KLMA_10155_misfolding_acc [endoplasmic reticulum] | several | - | - | -
KLMA_10155_COPII_TransM_ERGL1B_sec_Sec12p_Sar1p_Sec23p_Sec24p_Bet1p_Bos1p_complex Pre budding complex forming for soluble proteins | H2O[endoplasmic reticulum] + GTP [endoplasmic reticulum] + KLMA_10155 [endoplasmic reticulum] → H+[endoplasmic reticulum] + GDP [endoplasmic reticulum] + phosphate [endoplasmic reticulum] + KLMA_10155_COP_coated [endoplasmic reticulum] | several | - | - | -
KLMA_10155_COPII_common_ERGLA_Sec12p_Sar1p_Sec23p_Sec24p_Erv29p COPII formation | KLMA_10155_COP_coated [endoplasmic reticulum] → KLMA 10155 COP coated [cytoplasm] | several | - | - | -
KLMA_10155_COPII_common_ERGLA_Ypt1p_Uso1p_bug1p_Bet3p_Bet5p_Trs20p_Trs23p_Trs31p_Trs33p COPII fusion | H2O [cytoplasm] + GTP [cytoplasm] + KLMA 10155 COP coated [cytoplasm] → H+ [cytoplasm] + phosphate [cytoplasm] + GDP [cytoplasm] + KLMA_10155[Golgi] [Golgi] | several | - | - | -
KLMA 10159 ERAD misfold sec Kar2p complex | 9 H2O[endoplasmic reticulum] + 9 ATP [endoplasmic reticulum] + KLMA_10159 [endoplasmic reticulum] → 9 H+[endoplasmic reticulum] + 9 phosphate [endoplasmic reticulum] + 9 ADP [endoplasmic reticulum] + KLMA_10159_misf [endoplasmic reticulum] | several | - | - | -
KLMA 10159 cycle accumulation sec acc kar2p complex | 90 H2O[endoplasmic reticulum] + 90 ATP [endoplasmic reticulum] + KLMA_10159_misf2 [endoplasmic reticulum] → 90 H+[endoplasmic reticulum] + 90 phosphate [endoplasmic reticulum] + 90 ADP [endoplasmic reticulum] + KLMA_10159_misfolding_acc [endoplasmic reticulum] | several | - | - | -
KLMA_10159_COPII_TransM_ERGL1B_sec_Sec12p_Sar1p_Sec23p_Sec24p_Bet1p_Bos1p_complex Pre budding complex forming for soluble proteins | H2O[endoplasmic reticulum] + GTP [endoplasmic reticulum] + KLMA_10159 [endoplasmic reticulum] → H+[endoplasmic reticulum] + GDP [endoplasmic reticulum] + phosphate [endoplasmic reticulum] + KLMA_10159_COP_coated [endoplasmic reticulum] | several | - | - | -
KLMA_10159_COPII_common_ERGLA_Sec12p_Sar1p_Sec23p_Sec24p_Erv29p COPII formation | KLMA_10159_COP_coated [endoplasmic reticulum] → KLMA 10159 COP coated [cytoplasm] | several | - | - | -
KLMA_10159_COPII_common_ERGLA_Ypt1p_Uso1p_bug1p_Bet3p_Bet5p_Trs20p_Trs23p_Trs31p_Trs33p COPII fusion | H2O [cytoplasm] + GTP [cytoplasm] + KLMA 10159 COP coated [cytoplasm] → H+ [cytoplasm] + phosphate [cytoplasm] + GDP [cytoplasm] + KLMA_10159[Golgi] [Golgi] | several | - | - | -
KLMA_10169_ERNG_FLI_NG_Cwh41p_complex ER Glycan trimming I | H2O[endoplasmic reticulum] + KLMA_10169_G3M9 [endoplasmic reticulum] → D-glucose[endoplasmic reticulum] + KLMA_10169_G2M9 [endoplasmic reticulum] | several | - | - | -
KLMA_10169_ERNG_FLII_NG_Rot2p_complex ER Glycan trimming II | H2O[endoplasmic reticulum] + KLMA_10169_G2M9 [endoplasmic reticulum] → D-glucose[endoplasmic reticulum] + KLMA_10169_G1M9 [endoplasmic reticulum] | several | - | - | -
KLMA_10169_ERNG_FLIII_NG_Rot2p_complex ER Glycan trimming III | H2O[endoplasmic reticulum] + KLMA_10169_G1M9 [endoplasmic reticulum] → D-glucose[endoplasmic reticulum] + KLMA_10169_M9 [endoplasmic reticulum] | several | - | - | -
KLMA_10169_ERNG_FLIV_NG_Mns1p_complex ER demanosylation I | H2O[endoplasmic reticulum] + KLMA_10169_M9 [endoplasmic reticulum] → D-mannose [endoplasmic reticulum] + KLMA_10169_M8 [endoplasmic reticulum] | several | - | - | -
KLMA_10169_M8_COPII_TransM_ERGL1B_sec_Sec12p_Sar1p_Sec23p_Sec24p_Bet1p_Bos1p_complex Pre budding complex forming for soluble proteins | H2O[endoplasmic reticulum] + GTP [endoplasmic reticulum] + KLMA_10169_M8 [endoplasmic reticulum] → H+[endoplasmic reticulum] + GDP [endoplasmic reticulum] + phosphate [endoplasmic reticulum] + KLMA_10169_M8_COP_coated [endoplasmic reticulum] | several | - | - | -
KLMA_10169_M8_COPII_common_ERGLA_Sec12p_Sar1p_Sec23p_Sec24p_Erv29p COPII formation | KLMA_10169_M8_COP_coated [endoplasmic reticulum] → KLMA 10169 M8 COP coated [cytoplasm] | several | - | - | -
KLMA_10169_M8_COPII_common_ERGLA_Ypt1p_Uso1p_bug1p_Bet3p_Bet5p_Trs20p_Trs23p_Trs31p_Trs33p COPII fusion | H2O [cytoplasm] + GTP [cytoplasm] + KLMA 10169 M8 COP coated [cytoplasm] → H+ [cytoplasm] + phosphate [cytoplasm] + GDP [cytoplasm] + KLMA 10169 M8[Golgi] [Golgi] | several | - | - | -
KLMA 10169 M9 ERAD misfold sec Kar2p complex | 8 H2O[endoplasmic reticulum] + 8 ATP [endoplasmic reticulum] + KLMA_10169_M9 [endoplasmic reticulum] → 8 H+[endoplasmic reticulum] + 8 phosphate [endoplasmic reticulum] + 8 ADP [endoplasmic reticulum] + KLMA_10169_M9_misf [endoplasmic reticulum] | several | - | - | -
KLMA_10169_M9_ER demanosylation_s_ERAD3A_sec_Mns1p_complex | H2O[endoplasmic reticulum] + KLMA_10169_M9_misf_G1 [endoplasmic reticulum] → D-mannose [endoplasmic reticulum] + KLMA_10169_M9_misf_G2 [endoplasmic reticulum] | several | - | - | -
KLMA_10169_M9_ERNG_FL_NG_Htm1p_Pdi1P complex ER demanosylation | H2O[endoplasmic reticulum] + KLMA_10169_M9_misf_G2 [endoplasmic reticulum] → D-mannose [endoplasmic reticulum] + KLMA_10169_M9_misf_G3 [endoplasmic reticulum] | several | - | - | -
KLMA 10169 M9 cycle accumulation sec acc kar2p complex | 80 H2O[endoplasmic reticulum] + 80 ATP [endoplasmic reticulum] + KLMA_10169_M9_misf2 [endoplasmic reticulum] → 80 H+[endoplasmic reticulum] + 80 phosphate [endoplasmic reticulum] + 80 ADP [endoplasmic reticulum] + KLMA_10169_M9_misfolding_acc [endoplasmic reticulum] | several | - | - | -
KLMA 10196 ERAD misfold sec Kar2p complex | 9 H2O[endoplasmic reticulum] + 9 ATP [endoplasmic reticulum] + KLMA_10196 [endoplasmic reticulum] → 9 H+[endoplasmic reticulum] + 9 phosphate [endoplasmic reticulum] + 9 ADP [endoplasmic reticulum] + KLMA_10196_misf [endoplasmic reticulum] | several | - | - | -
KLMA 10196 cycle accumulation sec acc kar2p complex | 90 H2O[endoplasmic reticulum] + 90 ATP [endoplasmic reticulum] + KLMA_10196_misf2 [endoplasmic reticulum] → 90 H+[endoplasmic reticulum] + 90 phosphate [endoplasmic reticulum] + 90 ADP [endoplasmic reticulum] + KLMA_10196_misfolding_acc [endoplasmic reticulum] | several | - | - | -
KLMA_10196_COPII_TransM_ERGL1B_sec_Sec12p_Sar1p_Sec23p_Sec24p_Bet1p_Bos1p_complex Pre budding complex forming for soluble proteins | H2O[endoplasmic reticulum] + GTP [endoplasmic reticulum] + KLMA_10196 [endoplasmic reticulum] → H+[endoplasmic reticulum] + GDP [endoplasmic reticulum] + phosphate [endoplasmic reticulum] + KLMA_10196_COP_coated [endoplasmic reticulum] | several | - | - | -
KLMA_10196_COPII_common_ERGLA_Sec12p_Sar1p_Sec23p_Sec24p_Erv29p COPII formation | KLMA_10196_COP_coated [endoplasmic reticulum] → KLMA 10196 COP coated [cytoplasm] | several | - | - | -
KLMA_10196_COPII_common_ERGLA_Ypt1p_Uso1p_bug1p_Bet3p_Bet5p_Trs20p_Trs23p_Trs31p_Trs33p COPII fusion | H2O [cytoplasm] + GTP [cytoplasm] + KLMA 10196 COP coated [cytoplasm] → H+ [cytoplasm] + phosphate [cytoplasm] + GDP [cytoplasm] + KLMA_10196[Golgi] [Golgi] | several | - | - | -
KLMA 10216 OG M1 ERAD misfold sec Kar2p complex | 14 H2O[endoplasmic reticulum] + 14 ATP [endoplasmic reticulum] + KLMA_10216_OG_M1 [endoplasmic reticulum] → 14 H+[endoplasmic reticulum] + 14 phosphate [endoplasmic reticulum] + 14 ADP [endoplasmic reticulum] + KLMA_10216_OG_M1_misf [endoplasmic reticulum] | several | - | - | -
KLMA_10260_GPI_GPI transfer using sugar and lipid dispatched from misfolded GPI protein_GPIR_complex | 6-O-2-O-alpha-D-mannosyl-(1-2)-{alpha-D-mannosyl-2-O-((2-aminoethyl)phosphoryl)-(1-2)-alpha-D-mannosyl-(1-6)-2-O-((2-aminoethyl)phosphoryl)-alpha-D-mannosyl-(1-4)-alpha-D-glucosaminyl}-O-inositol-P-ceramide C (C26) [endoplasmic reticulum] + KLMA_10260 [endoplasmic reticulum] → H2O[endoplasmic reticulum] + KLMA_10260_GPI_G6 [endoplasmic reticulum] | several | - | - | -
KLMA_10260_GPI_G6_ERNG_NG_OSTC_complex ER N-glycosylation | 14 Glucose(3)Mannose(9)GlucoseNAc(2)-PP-dolichol [endoplasmic reticulum] + KLMA_10260_GPI_G6 [endoplasmic reticulum] → 14 dolichyl phosphate[endoplasmic reticulum] + KLMA_10260_GPI_G6_G3M9 [endoplasmic reticulum] | several | - | - | -
KLMA_10260_GPI_G6_ERNG_FLI_NG_Cwh41p_complex ER Glycan trimming I | 14 H2O[endoplasmic reticulum] + KLMA_10260_GPI_G6_G3M9 [endoplasmic reticulum] → 14 D-glucose[endoplasmic reticulum] + KLMA_10260_GPI_G6_G2M9 [endoplasmic reticulum] | several | - | - | -
KLMA_10260_GPI_G6_ERNG_FLII_NG_Rot2p_complex ER Glycan trimming II | 14 H2O[endoplasmic reticulum] + KLMA_10260_GPI_G6_G2M9 [endoplasmic reticulum] → 14 D-glucose[endoplasmic reticulum] + KLMA_10260_GPI_G6_G1M9 [endoplasmic reticulum] | several | - | - | -
KLMA_10260_GPI_G6_ERNG_FLIII_NG_Rot2p_complex ER Glycan trimming III | 14 H2O[endoplasmic reticulum] + KLMA_10260_GPI_G6_G1M9 [endoplasmic reticulum] → 14 D-glucose[endoplasmic reticulum] + KLMA_10260_GPI_G6_M9 [endoplasmic reticulum] | several | - | - | -
KLMA_10260_GPI_G6_ERNG_FLIV_NG_Mns1p_complex ER demanosylation I | 14 H2O[endoplasmic reticulum] + KLMA_10260_GPI_G6_M9 [endoplasmic reticulum] → 14 D-mannose [endoplasmic reticulum] + KLMA_10260_GPI_G6_M8 [endoplasmic reticulum] | several | - | - | -
KLMA_10260_GPI_G6_M8_COPII_GPI_ERGL1C_sec_Sec12p_Sar1p_Sec23p_Sec24p_Emp24p_Erp1p_Erp2p_Erv25p_Bos1p_Bet1p_complex Pre budding complex forming for GPI-anchored proteins | H2O[endoplasmic reticulum] + GTP [endoplasmic reticulum] + KLMA_10260_GPI_G6_M8 [endoplasmic reticulum] → H+[endoplasmic reticulum] + GDP [endoplasmic reticulum] + phosphate [endoplasmic reticulum] + KLMA_10260_GPI_G6_M8_GPI_G1_COP [endoplasmic reticulum] | several | - | - | -
KLMA_10260_GPI_G6_M8_COPII_GPI_ERGLB_Sec13p_Sec31p_Sec16p_Sed4p_Sec5p_Sec17p COPII formation | KLMA_10260_GPI_G6_M8_GPI_G1_COP [endoplasmic reticulum] → KLMA 10260 GPI G6 M8 GPI G2 COP [cytoplasm] | several | - | - | -
KLMA_10260_GPI_G6_M8_COPII_GPI_ERGLB_Ypt1p_Uso1p_bug1p_Bet3p_Bet5p_Trs20p_Trs23p_Trs31p_Trs33p COPII fusion | H2O [cytoplasm] + GTP [cytoplasm] + KLMA 10260 GPI G6 M8 GPI G2 COP [cytoplasm] → H+ [cytoplasm] + phosphate [cytoplasm] + GDP [cytoplasm] + KLMA 10260 GPI G6 M8[Golgi] [Golgi] | several | - | - | -
KLMA 10260 GPI G6 M9 ERAD misfold sec Kar2p complex | 16 H2O[endoplasmic reticulum] + 16 ATP [endoplasmic reticulum] + KLMA_10260_GPI_G6_M9 [endoplasmic reticulum] → 16 H+[endoplasmic reticulum] + 16 phosphate [endoplasmic reticulum] + 16 ADP [endoplasmic reticulum] + KLMA_10260_GPI_G6_M9_misf [endoplasmic reticulum] | several | - | - | -
Simple dolichyl phosphate diffusion | dolichyl phosphate [cytoplasm] ⇌ dolichyl phosphate[endoplasmic reticulum] | several | - | - | -
Dolichol-P-Man dependent alpha(1-3) mannosyltransferase | Mannose(5)GlucoseNAc(2)-PP-dolichol [endoplasmic reticulum] + dolichyl D-mannosyl phosphate [endoplasmic reticulum] ⇌ dolichyl phosphate[endoplasmic reticulum] + Mannose(6)GlucoseNAc(2)-PP-dolichol [endoplasmic reticulum] | several | - | - | -
alpha-1,2-mannosyltransferase | dolichyl D-mannosyl phosphate [endoplasmic reticulum] + Mannose(6)GlucoseNAc(2)-PP-dolichol [endoplasmic reticulum] ⇌ dolichyl phosphate[endoplasmic reticulum] + Mannose(7)GlucoseNAc(2)-PP-dolichol [endoplasmic reticulum] | several | - | - | -
alpha-1,6-mannosyltransferase | dolichyl D-mannosyl phosphate [endoplasmic reticulum] + Mannose(7)GlucoseNAc(2)-PP-dolichol [endoplasmic reticulum] ⇌ dolichyl phosphate[endoplasmic reticulum] + Mannose(8)GlucoseNAc(2)-PP-dolichol [endoplasmic reticulum] | several | - | - | -
alpha-1,2-mannosyltransferase | dolichyl D-mannosyl phosphate [endoplasmic reticulum] + Mannose(8)GlucoseNAc(2)-PP-dolichol [endoplasmic reticulum] ⇌ dolichyl phosphate[endoplasmic reticulum] + Mannose(9)GlucoseNAc(2)-PP-dolichol [endoplasmic reticulum] | several | - | - | -
glucosyltransferase | dolichyl beta-D-glucosyl phosphate[endoplasmic reticulum] + Mannose(9)GlucoseNAc(2)-PP-dolichol [endoplasmic reticulum] → dolichyl phosphate[endoplasmic reticulum] + GlucoseMannose(9)GlucoseNAc(2)-PP-dolichol [endoplasmic reticulum] | several | - | - | -
alpha-1,3-glucosyltransferase | dolichyl beta-D-glucosyl phosphate[endoplasmic reticulum] + GlucoseMannose(9)GlucoseNAc(2)-PP-dolichol [endoplasmic reticulum] → dolichyl phosphate[endoplasmic reticulum] + Glucose(2)Mannose(9)GlucoseNAc(2)-PP-dolichol [endoplasmic reticulum] | several | - | - | -
alpha-1,2-glucosyltransferase | dolichyl beta-D-glucosyl phosphate[endoplasmic reticulum] + Glucose(2)Mannose(9)GlucoseNAc(2)-PP-dolichol [endoplasmic reticulum] → dolichyl phosphate[endoplasmic reticulum] + Glucose(3)Mannose(9)GlucoseNAc(2)-PP-dolichol [endoplasmic reticulum] | several | - | - | -
KLMA_10009_ERNG_NG_OSTC_complex ER N-glycosylation | Glucose(3)Mannose(9)GlucoseNAc(2)-PP-dolichol [endoplasmic reticulum] + KLMA_10009 [endoplasmic reticulum] → dolichyl phosphate[endoplasmic reticulum] + KLMA_10009_G3M9 [endoplasmic reticulum] | several | - | - | -
KLMA_10053_ERNG_NG_OSTC_complex ER N-glycosylation | 3 Glucose(3)Mannose(9)GlucoseNAc(2)-PP-dolichol [endoplasmic reticulum] + KLMA_10053 [endoplasmic reticulum] → 3 dolichyl phosphate[endoplasmic reticulum] + KLMA_10053_G3M9 [endoplasmic reticulum] | several | - | - | -
KLMA_10078_OG_M1_ERNG_NG_OSTC_complex ER N-glycosylation | 2 Glucose(3)Mannose(9)GlucoseNAc(2)-PP-dolichol [endoplasmic reticulum] + KLMA_10078_OG_M1 [endoplasmic reticulum] → 2 dolichyl phosphate[endoplasmic reticulum] + KLMA_10078_OG_M1_G3M9 [endoplasmic reticulum] | several | - | - | -
KLMA_10169_ERNG_NG_OSTC_complex ER N-glycosylation | Glucose(3)Mannose(9)GlucoseNAc(2)-PP-dolichol [endoplasmic reticulum] + KLMA_10169 [endoplasmic reticulum] → dolichyl phosphate[endoplasmic reticulum] + KLMA_10169_G3M9 [endoplasmic reticulum] | several | - | - | -
KLMA_10231_OG_M1_ERNG_NG_OSTC_complex ER N-glycosylation | 4 Glucose(3)Mannose(9)GlucoseNAc(2)-PP-dolichol [endoplasmic reticulum] + KLMA_10231_OG_M1 [endoplasmic reticulum] → 4 dolichyl phosphate[endoplasmic reticulum] + KLMA_10231_OG_M1_G3M9 [endoplasmic reticulum] | several | - | - | -
KLMA_10231_OG_M1_ERNG_FLI_NG_Cwh41p_complex ER Glycan trimming I | 4 H2O[endoplasmic reticulum] + KLMA_10231_OG_M1_G3M9 [endoplasmic reticulum] → 4 D-glucose[endoplasmic reticulum] + KLMA_10231_OG_M1_G2M9 [endoplasmic reticulum] | several | - | - | -
KLMA_10231_OG_M1_ERNG_FLII_NG_Rot2p_complex ER Glycan trimming II | 4 H2O[endoplasmic reticulum] + KLMA_10231_OG_M1_G2M9 [endoplasmic reticulum] → 4 D-glucose[endoplasmic reticulum] + KLMA_10231_OG_M1_G1M9 [endoplasmic reticulum] | several | - | - | -
KLMA_10231_OG_M1_ERNG_FLIII_NG_Rot2p_complex ER Glycan trimming III | 4 H2O[endoplasmic reticulum] + KLMA_10231_OG_M1_G1M9 [endoplasmic reticulum] → 4 D-glucose[endoplasmic reticulum] + KLMA_10231_OG_M1_M9 [endoplasmic reticulum] | several | - | - | -
KLMA_10231_OG_M1_ERNG_FLIV_NG_Mns1p_complex ER demanosylation I | 4 H2O[endoplasmic reticulum] + KLMA_10231_OG_M1_M9 [endoplasmic reticulum] → 4 D-mannose [endoplasmic reticulum] + KLMA_10231_OG_M1_M8 [endoplasmic reticulum] | several | - | - | -
KLMA_10231_OG_M1_M8_s_COPII_normal_ERGL1A_sec_Sec12p_Sar1p_Sec23p_Sec24p_Erv29p_Bet1p_Bos1p_complex Pre budding complex forming for soluble proteins | H2O[endoplasmic reticulum] + GTP [endoplasmic reticulum] + KLMA_10231_OG_M1_M8 [endoplasmic reticulum] → H+[endoplasmic reticulum] + GDP [endoplasmic reticulum] + phosphate [endoplasmic reticulum] + KLMA_10231_OG_M1_M8_COP_coated [endoplasmic reticulum] | several | - | - | -
KLMA_10231_OG_M1_M8_COPII_common_ERGLA_Sec12p_Sar1p_Sec23p_Sec24p_Erv29p COPII formation | KLMA_10231_OG_M1_M8_COP_coated [endoplasmic reticulum] → KLMA 10231 OG M1 M8 COP coated [cytoplasm] | several | - | - | -
KLMA_10231_OG_M1_M8_COPII_common_ERGLA_Ypt1p_Uso1p_bug1p_Bet3p_Bet5p_Trs20p_Trs23p_Trs31p_Trs33p COPII fusion | H2O [cytoplasm] + GTP [cytoplasm] + KLMA 10231 OG M1 M8 COP coated [cytoplasm] → H+ [cytoplasm] + phosphate [cytoplasm] + GDP [cytoplasm] + KLMA 10231 OG M1 M8[Golgi] [Golgi] | several | - | - | -
KLMA 10231 OG M1 M9 ERAD misfold sec Kar2p complex | 15 H2O[endoplasmic reticulum] + 15 ATP [endoplasmic reticulum] + KLMA_10231_OG_M1_M9 [endoplasmic reticulum] → 15 H+[endoplasmic reticulum] + 15 phosphate [endoplasmic reticulum] + 15 ADP [endoplasmic reticulum] + KLMA_10231_OG_M1_M9_misf [endoplasmic reticulum] | several | - | - | -
KLMA_10234_ERNG_NG_OSTC_complex ER N-glycosylation | Glucose(3)Mannose(9)GlucoseNAc(2)-PP-dolichol [endoplasmic reticulum] + KLMA_10234 [endoplasmic reticulum] → dolichyl phosphate[endoplasmic reticulum] + KLMA_10234_G3M9 [endoplasmic reticulum] | several | - | - | -
KLMA_10234_ERNG_FLI_NG_Cwh41p_complex ER Glycan trimming I | H2O[endoplasmic reticulum] + KLMA_10234_G3M9 [endoplasmic reticulum] → D-glucose[endoplasmic reticulum] + KLMA_10234_G2M9 [endoplasmic reticulum] | several | - | - | -
KLMA_10234_ERNG_FLII_NG_Rot2p_complex ER Glycan trimming II | H2O[endoplasmic reticulum] + KLMA_10234_G2M9 [endoplasmic reticulum] → D-glucose[endoplasmic reticulum] + KLMA_10234_G1M9 [endoplasmic reticulum] | several | - | - | -
KLMA_10234_ERNG_FLIII_NG_Rot2p_complex ER Glycan trimming III | H2O[endoplasmic reticulum] + KLMA_10234_G1M9 [endoplasmic reticulum] → D-glucose[endoplasmic reticulum] + KLMA_10234_M9 [endoplasmic reticulum] | several | - | - | -
KLMA_10234_ERNG_FLIV_NG_Mns1p_complex ER demanosylation I | H2O[endoplasmic reticulum] + KLMA_10234_M9 [endoplasmic reticulum] → D-mannose [endoplasmic reticulum] + KLMA_10234_M8 [endoplasmic reticulum] | several | - | - | -
KLMA_10234_M8_s_COPII_normal_ERGL1A_sec_Sec12p_Sar1p_Sec23p_Sec24p_Erv29p_Bet1p_Bos1p_complex Pre budding complex forming for soluble proteins | H2O[endoplasmic reticulum] + GTP [endoplasmic reticulum] + KLMA_10234_M8 [endoplasmic reticulum] → H+[endoplasmic reticulum] + GDP [endoplasmic reticulum] + phosphate [endoplasmic reticulum] + KLMA_10234_M8_COP_coated [endoplasmic reticulum] | several | - | - | -
KLMA_10234_M8_COPII_common_ERGLA_Sec12p_Sar1p_Sec23p_Sec24p_Erv29p COPII formation | KLMA_10234_M8_COP_coated [endoplasmic reticulum] → KLMA 10234 M8 COP coated [cytoplasm] | several | - | - | -
KLMA_10234_M8_COPII_common_ERGLA_Ypt1p_Uso1p_bug1p_Bet3p_Bet5p_Trs20p_Trs23p_Trs31p_Trs33p COPII fusion | H2O [cytoplasm] + GTP [cytoplasm] + KLMA 10234 M8 COP coated [cytoplasm] → H+ [cytoplasm] + phosphate [cytoplasm] + GDP [cytoplasm] + KLMA 10234 M8[Golgi] [Golgi] | several | - | - | -
KLMA 10234 M9 ERAD misfold sec Kar2p complex | 11 H2O[endoplasmic reticulum] + 11 ATP [endoplasmic reticulum] + KLMA_10234_M9 [endoplasmic reticulum] → 11 H+[endoplasmic reticulum] + 11 phosphate [endoplasmic reticulum] + 11 ADP [endoplasmic reticulum] + KLMA_10234_M9_misf [endoplasmic reticulum] | several | - | - | -
KLMA_10257_ERNG_NG_OSTC_complex ER N-glycosylation | 2 Glucose(3)Mannose(9)GlucoseNAc(2)-PP-dolichol [endoplasmic reticulum] + KLMA_10257 [endoplasmic reticulum] → 2 dolichyl phosphate[endoplasmic reticulum] + KLMA_10257_G3M9 [endoplasmic reticulum] | several | - | - | -
KLMA_10257_ERNG_FLI_NG_Cwh41p_complex ER Glycan trimming I | 2 H2O[endoplasmic reticulum] + KLMA_10257_G3M9 [endoplasmic reticulum] → 2 D-glucose[endoplasmic reticulum] + KLMA_10257_G2M9 [endoplasmic reticulum] | several | - | - | -
KLMA_10257_ERNG_FLII_NG_Rot2p_complex ER Glycan trimming II | 2 H2O[endoplasmic reticulum] + KLMA_10257_G2M9 [endoplasmic reticulum] → 2 D-glucose[endoplasmic reticulum] + KLMA_10257_G1M9 [endoplasmic reticulum] | several | - | - | -
KLMA_10257_ERNG_FLIII_NG_Rot2p_complex ER Glycan trimming III | 2 H2O[endoplasmic reticulum] + KLMA_10257_G1M9 [endoplasmic reticulum] → 2 D-glucose[endoplasmic reticulum] + KLMA_10257_M9 [endoplasmic reticulum] | several | - | - | -
KLMA_10257_ERNG_FLIV_NG_Mns1p_complex ER demanosylation I | 2 H2O[endoplasmic reticulum] + KLMA_10257_M9 [endoplasmic reticulum] → 2 D-mannose [endoplasmic reticulum] + KLMA_10257_M8 [endoplasmic reticulum] | several | - | - | -
KLMA_10257_M8_COPII_TransM_ERGL1B_sec_Sec12p_Sar1p_Sec23p_Sec24p_Bet1p_Bos1p_complex Pre budding complex forming for soluble proteins | H2O[endoplasmic reticulum] + GTP [endoplasmic reticulum] + KLMA_10257_M8 [endoplasmic reticulum] → H+[endoplasmic reticulum] + GDP [endoplasmic reticulum] + phosphate [endoplasmic reticulum] + KLMA_10257_M8_COP_coated [endoplasmic reticulum] | several | - | - | -
KLMA_10257_M8_COPII_common_ERGLA_Sec12p_Sar1p_Sec23p_Sec24p_Erv29p COPII formation | KLMA_10257_M8_COP_coated [endoplasmic reticulum] → KLMA 10257 M8 COP coated [cytoplasm] | several | - | - | -
KLMA_10257_M8_COPII_common_ERGLA_Ypt1p_Uso1p_bug1p_Bet3p_Bet5p_Trs20p_Trs23p_Trs31p_Trs33p COPII fusion | H2O [cytoplasm] + GTP [cytoplasm] + KLMA 10257 M8 COP coated [cytoplasm] → H+ [cytoplasm] + phosphate [cytoplasm] + GDP [cytoplasm] + KLMA 10257 M8[Golgi] [Golgi] | several | - | - | -
KLMA 10257 M9 ERAD misfold sec Kar2p complex | 13 H2O[endoplasmic reticulum] + 13 ATP [endoplasmic reticulum] + KLMA_10257_M9 [endoplasmic reticulum] → 13 H+[endoplasmic reticulum] + 13 phosphate [endoplasmic reticulum] + 13 ADP [endoplasmic reticulum] + KLMA_10257_M9_misf [endoplasmic reticulum] | several | - | - | -
KLMA_10289_OG_M1_ERNG_NG_OSTC_complex ER N-glycosylation | 6 Glucose(3)Mannose(9)GlucoseNAc(2)-PP-dolichol [endoplasmic reticulum] + KLMA_10289_OG_M1 [endoplasmic reticulum] → 6 dolichyl phosphate[endoplasmic reticulum] + KLMA_10289_OG_M1_G3M9 [endoplasmic reticulum] | several | - | - | -
KLMA_10289_OG_M1_ERNG_FLI_NG_Cwh41p_complex ER Glycan trimming I | 6 H2O[endoplasmic reticulum] + KLMA_10289_OG_M1_G3M9 [endoplasmic reticulum] → 6 D-glucose[endoplasmic reticulum] + KLMA_10289_OG_M1_G2M9 [endoplasmic reticulum] | several | - | - | -
KLMA_10289_OG_M1_ERNG_FLII_NG_Rot2p_complex ER Glycan trimming II | 6 H2O[endoplasmic reticulum] + KLMA_10289_OG_M1_G2M9 [endoplasmic reticulum] → 6 D-glucose[endoplasmic reticulum] + KLMA_10289_OG_M1_G1M9 [endoplasmic reticulum] | several | - | - | -
KLMA_10289_OG_M1_ERNG_FLIII_NG_Rot2p_complex ER Glycan trimming III | 6 H2O[endoplasmic reticulum] + KLMA_10289_OG_M1_G1M9 [endoplasmic reticulum] → 6 D-glucose[endoplasmic reticulum] + KLMA_10289_OG_M1_M9 [endoplasmic reticulum] | several | - | - | -
KLMA_10289_OG_M1_ERNG_FLIV_NG_Mns1p_complex ER demanosylation I | 6 H2O[endoplasmic reticulum] + KLMA_10289_OG_M1_M9 [endoplasmic reticulum] → 6 D-mannose [endoplasmic reticulum] + KLMA_10289_OG_M1_M8 [endoplasmic reticulum] | several | - | - | -
KLMA_10289_OG_M1_M8_COPII_TransM_ERGL1B_sec_Sec12p_Sar1p_Sec23p_Sec24p_Bet1p_Bos1p_complex Pre budding complex forming for soluble proteins | H2O[endoplasmic reticulum] + GTP [endoplasmic reticulum] + KLMA_10289_OG_M1_M8 [endoplasmic reticulum] → H+[endoplasmic reticulum] + GDP [endoplasmic reticulum] + phosphate [endoplasmic reticulum] + KLMA_10289_OG_M1_M8_COP_coated [endoplasmic reticulum] | several | - | - | -
KLMA_10289_OG_M1_M8_COPII_common_ERGLA_Sec12p_Sar1p_Sec23p_Sec24p_Erv29p COPII formation | KLMA_10289_OG_M1_M8_COP_coated [endoplasmic reticulum] → KLMA 10289 OG M1 M8 COP coated [cytoplasm] | several | - | - | -
KLMA_10289_OG_M1_M8_COPII_common_ERGLA_Ypt1p_Uso1p_bug1p_Bet3p_Bet5p_Trs20p_Trs23p_Trs31p_Trs33p COPII fusion | H2O [cytoplasm] + GTP [cytoplasm] + KLMA 10289 OG M1 M8 COP coated [cytoplasm] → H+ [cytoplasm] + phosphate [cytoplasm] + GDP [cytoplasm] + KLMA 10289 OG M1 M8[Golgi] [Golgi] | several | - | - | -
KLMA 10289 OG M1 M9 ERAD misfold sec Kar2p complex | 13 H2O[endoplasmic reticulum] + 13 ATP [endoplasmic reticulum] + KLMA_10289_OG_M1_M9 [endoplasmic reticulum] → 13 H+[endoplasmic reticulum] + 13 phosphate [endoplasmic reticulum] + 13 ADP [endoplasmic reticulum] + KLMA_10289_OG_M1_M9_misf [endoplasmic reticulum] | several | - | - | -
KLMA_10295_ERNG_NG_OSTC_complex ER N-glycosylation | 2 Glucose(3)Mannose(9)GlucoseNAc(2)-PP-dolichol [endoplasmic reticulum] + KLMA_10295 [endoplasmic reticulum] → 2 dolichyl phosphate[endoplasmic reticulum] + KLMA_10295_G3M9 [endoplasmic reticulum] | several | - | - | -
KLMA_10295_ERNG_FLI_NG_Cwh41p_complex ER Glycan trimming I | 2 H2O[endoplasmic reticulum] + KLMA_10295_G3M9 [endoplasmic reticulum] → 2 D-glucose[endoplasmic reticulum] + KLMA_10295_G2M9 [endoplasmic reticulum] | several | - | - | -
KLMA_10295_ERNG_FLII_NG_Rot2p_complex ER Glycan trimming II | 2 H2O[endoplasmic reticulum] + KLMA_10295_G2M9 [endoplasmic reticulum] → 2 D-glucose[endoplasmic reticulum] + KLMA_10295_G1M9 [endoplasmic reticulum] | several | - | - | -
KLMA_10295_ERNG_FLIII_NG_Rot2p_complex ER Glycan trimming III | 2 H2O[endoplasmic reticulum] + KLMA_10295_G1M9 [endoplasmic reticulum] → 2 D-glucose[endoplasmic reticulum] + KLMA_10295_M9 [endoplasmic reticulum] | several | - | - | -
KLMA_10295_ERNG_FLIV_NG_Mns1p_complex ER demanosylation I | 2 H2O[endoplasmic reticulum] + KLMA_10295_M9 [endoplasmic reticulum] → 2 D-mannose [endoplasmic reticulum] + KLMA_10295_M8 [endoplasmic reticulum] | several | - | - | -
KLMA_10295_M8_COPII_TransM_ERGL1B_sec_Sec12p_Sar1p_Sec23p_Sec24p_Bet1p_Bos1p_complex Pre budding complex forming for soluble proteins | H2O[endoplasmic reticulum] + GTP [endoplasmic reticulum] + KLMA_10295_M8 [endoplasmic reticulum] → H+[endoplasmic reticulum] + GDP [endoplasmic reticulum] + phosphate [endoplasmic reticulum] + KLMA_10295_M8_COP_coated [endoplasmic reticulum] | several | - | - | -
KLMA_10295_M8_COPII_common_ERGLA_Sec12p_Sar1p_Sec23p_Sec24p_Erv29p COPII formation | KLMA_10295_M8_COP_coated [endoplasmic reticulum] → KLMA 10295 M8 COP coated [cytoplasm] | several | - | - | -
KLMA_10295_M8_COPII_common_ERGLA_Ypt1p_Uso1p_bug1p_Bet3p_Bet5p_Trs20p_Trs23p_Trs31p_Trs33p COPII fusion | H2O [cytoplasm] + GTP [cytoplasm] + KLMA 10295 M8 COP coated [cytoplasm] → H+ [cytoplasm] + phosphate [cytoplasm] + GDP [cytoplasm] + KLMA 10295 M8[Golgi] [Golgi] | several | - | - | -
KLMA 10295 M9 ERAD misfold sec Kar2p complex | 12 H2O[endoplasmic reticulum] + 12 ATP [endoplasmic reticulum] + KLMA_10295_M9 [endoplasmic reticulum] → 12 H+[endoplasmic reticulum] + 12 phosphate [endoplasmic reticulum] + 12 ADP [endoplasmic reticulum] + KLMA_10295_M9_misf [endoplasmic reticulum] | several | - | - | -
KLMA_10298_OG_M1_ERNG_NG_OSTC_complex ER N-glycosylation | Glucose(3)Mannose(9)GlucoseNAc(2)-PP-dolichol [endoplasmic reticulum] + KLMA_10298_OG_M1 [endoplasmic reticulum] → dolichyl phosphate[endoplasmic reticulum] + KLMA_10298_OG_M1_G3M9 [endoplasmic reticulum] | several | - | - | -
KLMA_10298_OG_M1_ERNG_FLI_NG_Cwh41p_complex ER Glycan trimming I | H2O[endoplasmic reticulum] + KLMA_10298_OG_M1_G3M9 [endoplasmic reticulum] → D-glucose[endoplasmic reticulum] + KLMA_10298_OG_M1_G2M9 [endoplasmic reticulum] | several | - | - | -
KLMA_10298_OG_M1_ERNG_FLII_NG_Rot2p_complex ER Glycan trimming II | H2O[endoplasmic reticulum] + KLMA_10298_OG_M1_G2M9 [endoplasmic reticulum] → D-glucose[endoplasmic reticulum] + KLMA_10298_OG_M1_G1M9 [endoplasmic reticulum] | several | - | - | -
KLMA_10298_OG_M1_ERNG_FLIII_NG_Rot2p_complex ER Glycan trimming III | H2O[endoplasmic reticulum] + KLMA_10298_OG_M1_G1M9 [endoplasmic reticulum] → D-glucose[endoplasmic reticulum] + KLMA_10298_OG_M1_M9 [endoplasmic reticulum] | several | - | - | -
KLMA_10298_OG_M1_ERNG_FLIV_NG_Mns1p_complex ER demanosylation I | H2O[endoplasmic reticulum] + KLMA_10298_OG_M1_M9 [endoplasmic reticulum] → D-mannose [endoplasmic reticulum] + KLMA_10298_OG_M1_M8 [endoplasmic reticulum] | several | - | - | -
KLMA_10298_OG_M1_M8_COPII_TransM_ERGL1B_sec_Sec12p_Sar1p_Sec23p_Sec24p_Bet1p_Bos1p_complex Pre budding complex forming for soluble proteins | H2O[endoplasmic reticulum] + GTP [endoplasmic reticulum] + KLMA_10298_OG_M1_M8 [endoplasmic reticulum] → H+[endoplasmic reticulum] + GDP [endoplasmic reticulum] + phosphate [endoplasmic reticulum] + KLMA_10298_OG_M1_M8_COP_coated [endoplasmic reticulum] | several | - | - | -
KLMA_10298_OG_M1_M8_COPII_common_ERGLA_Sec12p_Sar1p_Sec23p_Sec24p_Erv29p COPII formation | KLMA_10298_OG_M1_M8_COP_coated [endoplasmic reticulum] → KLMA 10298 OG M1 M8 COP coated [cytoplasm] | several | - | - | -
KLMA_10298_OG_M1_M8_COPII_common_ERGLA_Ypt1p_Uso1p_bug1p_Bet3p_Bet5p_Trs20p_Trs23p_Trs31p_Trs33p COPII fusion | H2O [cytoplasm] + GTP [cytoplasm] + KLMA 10298 OG M1 M8 COP coated [cytoplasm] → H+ [cytoplasm] + phosphate [cytoplasm] + GDP [cytoplasm] + KLMA 10298 OG M1 M8[Golgi] [Golgi] | several | - | - | -
KLMA 10298 OG M1 M9 ERAD misfold sec Kar2p complex | 13 H2O[endoplasmic reticulum] + 13 ATP [endoplasmic reticulum] + KLMA_10298_OG_M1_M9 [endoplasmic reticulum] → 13 H+[endoplasmic reticulum] + 13 phosphate [endoplasmic reticulum] + 13 ADP [endoplasmic reticulum] + KLMA_10298_OG_M1_M9_misf [endoplasmic reticulum] | several | - | - | -
KLMA_10311_OG_M1_ERNG_NG_OSTC_complex ER N-glycosylation | Glucose(3)Mannose(9)GlucoseNAc(2)-PP-dolichol [endoplasmic reticulum] + KLMA_10311_OG_M1 [endoplasmic reticulum] → dolichyl phosphate[endoplasmic reticulum] + KLMA_10311_OG_M1_G3M9 [endoplasmic reticulum] | several | - | - | -
KLMA_10311_OG_M1_ERNG_FLI_NG_Cwh41p_complex ER Glycan trimming I | H2O[endoplasmic reticulum] + KLMA_10311_OG_M1_G3M9 [endoplasmic reticulum] → D-glucose[endoplasmic reticulum] + KLMA_10311_OG_M1_G2M9 [endoplasmic reticulum] | several | - | - | -
KLMA_10311_OG_M1_ERNG_FLII_NG_Rot2p_complex ER Glycan trimming II | H2O[endoplasmic reticulum] + KLMA_10311_OG_M1_G2M9 [endoplasmic reticulum] → D-glucose[endoplasmic reticulum] + KLMA_10311_OG_M1_G1M9 [endoplasmic reticulum] | several | - | - | -
KLMA_10311_OG_M1_ERNG_FLIII_NG_Rot2p_complex ER Glycan trimming III | H2O[endoplasmic reticulum] + KLMA_10311_OG_M1_G1M9 [endoplasmic reticulum] → D-glucose[endoplasmic reticulum] + KLMA_10311_OG_M1_M9 [endoplasmic reticulum] | several | - | - | -
KLMA_10311_OG_M1_ERNG_FLIV_NG_Mns1p_complex ER demanosylation I | H2O[endoplasmic reticulum] + KLMA_10311_OG_M1_M9 [endoplasmic reticulum] → D-mannose [endoplasmic reticulum] + KLMA_10311_OG_M1_M8 [endoplasmic reticulum] | several | - | - | -
KLMA_10311_OG_M1_M8_COPII_TransM_ERGL1B_sec_Sec12p_Sar1p_Sec23p_Sec24p_Bet1p_Bos1p_complex Pre budding complex forming for soluble proteins | H2O[endoplasmic reticulum] + GTP [endoplasmic reticulum] + KLMA_10311_OG_M1_M8 [endoplasmic reticulum] → H+[endoplasmic reticulum] + GDP [endoplasmic reticulum] + phosphate [endoplasmic reticulum] + KLMA_10311_OG_M1_M8_COP_coated [endoplasmic reticulum] | several | - | - | -
KLMA_10311_OG_M1_M8_COPII_common_ERGLA_Sec12p_Sar1p_Sec23p_Sec24p_Erv29p COPII formation | KLMA_10311_OG_M1_M8_COP_coated [endoplasmic reticulum] → KLMA 10311 OG M1 M8 COP coated [cytoplasm] | several | - | - | -
KLMA_10311_OG_M1_M8_COPII_common_ERGLA_Ypt1p_Uso1p_bug1p_Bet3p_Bet5p_Trs20p_Trs23p_Trs31p_Trs33p COPII fusion | H2O [cytoplasm] + GTP [cytoplasm] + KLMA 10311 OG M1 M8 COP coated [cytoplasm] → H+ [cytoplasm] + phosphate [cytoplasm] + GDP [cytoplasm] + KLMA 10311 OG M1 M8[Golgi] [Golgi] | several | - | - | -
KLMA 10311 OG M1 M9 ERAD misfold sec Kar2p complex | 13 H2O[endoplasmic reticulum] + 13 ATP [endoplasmic reticulum] + KLMA_10311_OG_M1_M9 [endoplasmic reticulum] → 13 H+[endoplasmic reticulum] + 13 phosphate [endoplasmic reticulum] + 13 ADP [endoplasmic reticulum] + KLMA_10311_OG_M1_M9_misf [endoplasmic reticulum] | several | - | - | -